One subsystem of bin31.mdl (vicru93/Community-scale-metabolic-modelling-in-AD), a genome-scale metabolic model of an organism or community that the file does not name: 9 reactions and 2 genes.
The model file names no subsystems; reactions are grouped by the subsystem or pathway that their identifiers have in BiGG, VMH, KEGG or MetaCyc, so a group may be only a fragment of its pathway.

reaction | equation | compartment | EC | gene rule | PMID
L-Tyrosine:2-oxoglutarate aminotransferase | 2-Oxoglutarate + L-Tyrosine <-> L-Glutamate + p-hydroxyphenylpyruvate | cytosol | 2.6.1.1, 2.6.1.5, 2.6.1.9, 2.6.1.57 | bin31_SPAdes_re-assembly_contigs.fa_assembly.RAST.CDS.1664 and bin31_SPAdes_re-assembly_contigs.fa_assembly.RAST.CDS.1664_mRNA | -
all-trans-octaprenyl-diphosphate:4-hydroxybenzoate 3-octaprenyltransferase | 4-Hydroxybenzoate + Farnesylfarnesylgeraniol -> 3-Octaprenyl-4-hydroxybenzoate + PPi + H+ | cytosol | 2.5.1.39, 2.5.1.- | - | -
3-octaprenyl-4-hydroxybenzoate carboxy-lyase | H+ + 3-Octaprenyl-4-hydroxybenzoate -> CO2 + 2-Octaprenylphenol | cytosol | 4.1.1.- | - | -
Chorismate hydroxymutase | Chorismate -> Isochorismate | cytosol | 5.4.99.6, 5.4.4.2 | - | -
2-succinyl-5-enolpyruvyl-6-hydroxy-3-cyclohexene-1-carboxylate synthase | Isochorismate + 2-Oxoglutarate + H+ -> CO2 + 2-Succinyl-5-enolpyruvyl-6-hydroxy-3-cyclohexene-1-carboxylate | cytosol | 2.2.1.9 | - | -
2-succinyl-6-hydroxy-2,4-cyclohexadiene-1-carboxylate synthase | 2-Succinyl-5-enolpyruvyl-6-hydroxy-3-cyclohexene-1-carboxylate -> SHCHC + Pyruvate | cytosol | 4.2.99.20 | - | -
(1R,6R)-6-hydroxy-2-succinylcyclohexa-2,4-diene-1-carboxylate hydrolyase (2-succinylbenzoate-forming) | SHCHC -> H2O + Succinylbenzoate | cytosol | 4.2.1.113 | - | -
O-Succinylbenzoate:CoA ligase (AMP-forming) | Succinylbenzoate + ATP + CoA -> PPi + AMP + H+ + Succinylbenzoyl-CoA | cytosol | 6.2.1.26 | - | -
S-adenosyl-L-methionine:3-(all-trans-octaprenyl)benzene-1,2-diol 2-O-methyltransferase | S-Adenosyl-L-methionine + 2-Octaprenyl-6-hydroxyphenol -> S-Adenosyl-homocysteine + H+ + 2-Octaprenyl-6-methoxyphenol | cytosol | 2.1.1.222 | - | -

Genes: bin31_SPAdes_re-assembly_contigs.fa_assembly.RAST.CDS.1664, bin31_SPAdes_re-assembly_contigs.fa_assembly.RAST.CDS.1664_mRNA

Subsystem: Ubiquinone and other terpenoid-quinone biosynthesis